AGORA2 Blautia massiliensis GD9: Glycerophospholipid metabolism (part 1 of 2)
Organism: Blautia massiliensis GD9
172 reactions and 22 genes.

1. 14-methyl-hexa-decanoyl-ACP[acyl-carrier-protein] transferase, EC 2.3.1.180
   14-methyl-hexa-decanoyl-ACP + CoA <=> acyl carrier protein + fa12coa,Anteiso-C17:0 CoA Anteisoheptadecanoyl-CoA  (cytosol)
   Genes: BN3261_RS10680
   MetaNetX MNXR53361

2. 2-methylbutanoyl-CoA[acyl-carrier-protein] transferase, EC 2.3.1.180
   2-methylbutanoyl-CoA(4-) + acyl carrier protein <=> 2-methylbutanoyl-ACP,2-methylbutyryl-ACP + CoA  (cytosol)
   Genes: BN3261_RS10680
   MetaNetX MNXR53357

3. 12-methyl-tetra-decanoyl-ACP[acyl-carrier-protein] transferase, EC 2.3.1.180
   12-methyl-tetra-decanoyl-ACP + CoA <=> acyl carrier protein + fa4coa,Anteiso-C15:0 CoA Anteisopentadecanoyl-CoA  (cytosol)
   Genes: BN3261_RS10680
   MetaNetX MNXR53360

4. 2-methylpropionyl-CoA[acyl-carrier-protein] transferase, EC 2.3.1.180
   acyl carrier protein + isobutyryl-CoA(4-) <=> 2-methylpropionyl-ACP,isobutyryl-ACP + CoA  (cytosol)
   Genes: BN3261_RS10680
   MetaNetX MNXR53359

5. 14-methyl-pentadecanoyl-ACP[acyl-carrier-protein] transferase, EC 2.3.1.180
   14-methyl-pentadecanoyl-ACP + CoA <=> acyl carrier protein + fa6coa,Iso-C16:0 CoA Isohexadecanoyl-CoA  (cytosol)
   Genes: BN3261_RS10680
   MetaNetX MNXR53365

6. 15-methyl-hexa-decanoyl-ACP[acyl-carrier-protein] transferase, EC 2.3.1.180
   15-methyl-hexa-decanoyl-ACP + CoA <=> acyl carrier protein + fa11coa, Iso-C17:0 CoA Isoheptadecanoyl-CoA  (cytosol)
   Genes: BN3261_RS10680
   MetaNetX MNXR53363

7. 13-methyl-tetra-decanoyl-ACP[acyl-carrier-protein] transferase, EC 2.3.1.180
   13-methyl-tetra-decanoyl-ACP + CoA <=> acyl carrier protein + fa3coa,Iso-C15:0 CoA Isopentadecanoyl-CoA  (cytosol)
   Genes: BN3261_RS10680
   MetaNetX MNXR53362

8. 12-methyl-tridecanoyl-ACP[acyl-carrier-protein] transferase, EC 2.3.1.180
   12-methyl-tridecanoyl-ACP + CoA <=> acyl carrier protein + fa1coa,Iso-C14:0 CoA Isotetradecanoyl-CoA  (cytosol)
   Genes: BN3261_RS10680
   MetaNetX MNXR53364

9. 3-methylbutanoyl-CoA[acyl-carrier-protein] transferase, EC 2.3.1.180
   acyl carrier protein + Isovaleryl-CoA <=> 3-methylbutanoyl-ACP,isovaleryl-ACP + CoA  (cytosol)
   Genes: BN3261_RS10680
   MetaNetX MNXR53358

10. hexadecanoyl-ACP[acyl-carrier-protein] transferase, EC 2.3.1.180
   CoA + Palmitoyl-ACP (n-C16:0ACP) <=> acyl carrier protein + Palmitoyl-CoA (n-C16:0CoA)  (cytosol)
   Genes: BN3261_RS10680
   MetaNetX MNXR78083

11. stearyl-ACP[acyl-carrier-protein] transferase, EC 2.3.1.180
   CoA + Octadecanoyl-ACP (n-C18:0ACP) <=> acyl carrier protein + Stearoyl-CoA (n-C18:0CoA)  (cytosol)
   Genes: BN3261_RS10680
   MetaNetX MNXR53368

12. tetradecanoyl-ACP[acyl-carrier-protein] transferase, EC 2.3.1.180
   CoA + Myristoyl-ACP (n-C14:0ACP) <=> acyl carrier protein + Tetradecanoyl-CoA (n-C14:0CoA)  (cytosol)
   Genes: BN3261_RS10680
   MetaNetX MNXR53366

13. myristoyl-1-acylglycerol-3-phosphate O-acyltransferase, EC 2.3.1.51
   1-tetradecanoyl-sn-glycerol 3-phosphate + Tetradecanoyl-CoA (n-C14:0CoA) => CoA + 1,2-ditetradecanoyl-sn-glycerol 3-phosphate  (cytosol)
   Genes: BN3261_RS13260 or BN3261_RS11425
   MetaNetX MNXR94333

14. CDP-diacylglycerol synthetase (n-C14:0), EC 2.7.7.41
   CTP + H+ + 1,2-ditetradecanoyl-sn-glycerol 3-phosphate => CDP-1,2-ditetradecanoylglycerol + Diphosphate  (cytosol)
   Genes: BN3261_RS12105
   MetaNetX MNXR82152

15. Phosphatidylglycerol synthase (n-C14:0), EC 2.7.8.5
   CDP-1,2-ditetradecanoylglycerol + Glycerol 3-phosphate => CMP + H+ + Phosphatidylglycerophosphate (ditetradecanoyl, n-C14:0)  (cytosol)
   Genes: BN3261_RS13635 or BN3261_RS07285
   MetaNetX MNXR69693

16. Phosphatidylserine syntase (n-C14:0), EC 2.7.8.8
   CDP-1,2-ditetradecanoylglycerol + L-serine => CMP + H+ + phosphatidylserine (ditetradecanoyl, n-C14:0)  (cytosol)
   Genes: BN3261_RS02085
   MetaNetX MNXR69813

17. Phosphatidylserine decarboxylase (n-C14:0), EC 4.1.1.65
   H+ + phosphatidylserine (ditetradecanoyl, n-C14:0) => CO2 + phosphatidylethanolamine (ditetradecanoyl, n-C14:0)  (cytosol)
   Genes: BN3261_RS02090
   MetaNetX MNXR69802

18. stearoyl-1-acylglycerol-3-phosphate O-acyltransferase, EC 2.3.1.51
   1-octadecanoyl-sn-glycerol 3-phosphate + Stearoyl-CoA (n-C18:0CoA) => CoA + 1,2-dioctadecanoyl-sn-glycerol 3-phosphate  (cytosol)
   Genes: BN3261_RS11425 or BN3261_RS13260
   MetaNetX MNXR94334

19. CDP-diacylglycerol synthetase (n-C18:0), EC 2.7.7.41
   CTP + H+ + 1,2-dioctadecanoyl-sn-glycerol 3-phosphate => CDP-1,2-dioctadecanoylglycerol + Diphosphate  (cytosol)
   Genes: BN3261_RS12105
   MetaNetX MNXR82154

20. Phosphatidylglycerol synthase (n-C18:0), EC 2.7.8.5
   CDP-1,2-dioctadecanoylglycerol + Glycerol 3-phosphate => CMP + H+ + Phosphatidylglycerophosphate (dioctadecanoyl, n-C18:0)  (cytosol)
   Genes: BN3261_RS07285 or BN3261_RS13635
   MetaNetX MNXR69698

21. phosphatidylglycerol phosphate phosphatase (n-C18:0), EC 3.1.3.27
   H2O + Phosphatidylglycerophosphate (dioctadecanoyl, n-C18:0) => Phosphatidylglycerol (dioctadecanoyl, n-C18:0) + phosphate  (cytosol)
   MetaNetX MNXR69686

22. stearoyl-cardiolipin synthase, EC 2.7.8.-
   2 Phosphatidylglycerol (dioctadecanoyl, n-C18:0) <=> cardiolipin (tetraoctadecanoyl, n-C18:0) + Glycerol  (cytosol)
   Genes: BN3261_RS06045 or BN3261_RS17420 or BN3261_RS09280
   MetaNetX MNXR80555

23. myristoyl-cardiolipin synthase, EC 2.7.8.-
   2 Phosphatidylglycerol (ditetradecanoyl, n-C14:0) <=> cardiolipin (tetratetradecanoyl, n-C14:0) + Glycerol  (cytosol)
   Genes: BN3261_RS17420 or BN3261_RS06045 or BN3261_RS09280
   MetaNetX MNXR94338

24. palmitoyl-cardiolipin synthase, EC 2.7.8.-
   2 Phosphatidylglycerol (dihexadecanoyl, n-C16:0) <=> cardiolipin (tetrahexadecanoyl, n-C16:0) + Glycerol  (cytosol)
   Genes: BN3261_RS09280 or BN3261_RS17420 or BN3261_RS06045
   MetaNetX MNXR80553

25. anteisopentadecanoyl-cardiolipin synthase, EC 2.7.8.-
   2 Phosphatidylglycerol (12-methyl-tetradecanoyl, anteiso-C15) <=> cardiolipin (12-methyl-tetradecanoyl, anteiso-C15) + Glycerol  (cytosol)
   Genes: BN3261_RS06045 or BN3261_RS17420 or BN3261_RS09280
   MetaNetX MNXR80560

26. anteisoheptadecanoyl-cardiolipin synthase, EC 2.7.8.-
   2 Phosphatidylglycerol (14-methyl-hexadecanoyl, anteiso-C17) <=> cardiolipin (14-methyl-hexadecanoyl, anteiso-C17) + Glycerol  (cytosol)
   Genes: BN3261_RS17420 or BN3261_RS06045 or BN3261_RS09280
   MetaNetX MNXR80557

27. isotetradecanoyl-cardiolipin synthase, EC 2.7.8.-
   2 Phosphatidylglycerol (12-methyltridecanoyl, iso-C14) <=> cardiolipin (12-methyl-tridecanoyl, iso-C14) + Glycerol  (cytosol)
   Genes: BN3261_RS09280 or BN3261_RS06045 or BN3261_RS17420
   MetaNetX MNXR80558

28. isopentadecanoyl-cardiolipin synthase, EC 2.7.8.-
   2 Phosphatidylglycerol (13-methyltetradecanoyl, iso-C15) <=> cardiolipin (13-methyl-tetradecanoyl, iso-C15) + Glycerol  (cytosol)
   Genes: BN3261_RS09280 or BN3261_RS17420 or BN3261_RS06045
   MetaNetX MNXR80559

29. isohexadecanoyl-cardiolipin synthase, EC 2.7.8.-
   2 Phosphatidylglycerol (14-methylpentadecanoyl, iso-C16) <=> cardiolipin (14-methyl-pentadecanoyl, iso-C16) + Glycerol  (cytosol)
   Genes: BN3261_RS09280 or BN3261_RS06045 or BN3261_RS17420
   MetaNetX MNXR80561

30. isoheptadecanoyl-cardiolipin synthase, EC 2.7.8.-
   2 Phosphatidylglycerol (15-methyl-hexadecanoyl, iso-C17) <=> cardiolipin (15-methyl-hexadecanoyl, iso-C17) + Glycerol  (cytosol)
   Genes: BN3261_RS09280 or BN3261_RS17420 or BN3261_RS06045
   MetaNetX MNXR80556

31. Glycerol dehydrogenase, EC 1.1.1.6
   Glycerol + NAD+ => glycerone + H+ + NADH  (cytosol)
   Genes: BN3261_RS03310
   MetaNetX MNXR69172

32. Glycerol Kinase, EC 2.7.1.30
   ATP + Glycerol => ADP + Glycerol 3-phosphate + H+  (cytosol)
   Genes: BN3261_RS09775
   Rhea 21647; KEGG R00847; MetaNetX MNXR100348

33. glycerol-3-phosphate acyltransferase (C12:0), EC 2.3.1.15
   Dodecanoyl-ACP (n-C12:0ACP) + Glycerol 3-phosphate => 1-acyl-sn-glycerol 3-phosphate(2-) + acyl carrier protein  (cytosol)
   Genes: BN3261_RS07855 and BN3261_RS07505
   MetaNetX MNXR55513

34. 1-tetradecanoyl-sn-glycerol 3-phosphate O-acyltransferase (n-C12:0), EC 2.3.1.51
   1-acyl-sn-glycerol 3-phosphate(2-) + Dodecanoyl-ACP (n-C12:0ACP) => acyl carrier protein + 1,2-didodecanoyl-sn-glycerol 3-phosphate  (cytosol)
   Genes: BN3261_RS13260 or BN3261_RS11425
   MetaNetX MNXR68311

35. CDP-diacylglycerol synthetase (n-C12:0), EC 2.7.7.41
   CTP + H+ + 1,2-didodecanoyl-sn-glycerol 3-phosphate => CDP-1,2-didodecanoylglycerol + Diphosphate  (cytosol)
   Genes: BN3261_RS12105
   MetaNetX MNXR68647

36. Phosphatidylglycerol synthase (n-C12:0), EC 2.7.8.5
   CDP-1,2-didodecanoylglycerol + Glycerol 3-phosphate => CMP + H+ + Phosphatidylglycerophosphate (didodecanoyl, n-C12:0)  (cytosol)
   Genes: BN3261_RS07285 or BN3261_RS13635
   MetaNetX MNXR69692

37. Phosphatidylserine syntase (n-C12:0), EC 2.7.8.8
   CDP-1,2-didodecanoylglycerol + L-serine => CMP + H+ + phosphatidylserine (didodecanoyl, n-C12:0)  (cytosol)
   Genes: BN3261_RS02085
   MetaNetX MNXR69812

38. Phosphatidylserine decarboxylase (n-C12:0), EC 4.1.1.65
   H+ + phosphatidylserine (didodecanoyl, n-C12:0) => CO2 + phosphatidylethanolamine (didodecanoyl, n-C12:0)  (cytosol)
   Genes: BN3261_RS02090
   MetaNetX MNXR84034

39. Lysophospholipase L1 (2-acylglycerophosphotidate, n-C12:0), EC 3.1.1.5
   1-acyl-sn-glycerol 3-phosphate(2-) + H2O => laurate + Glycerol 3-phosphate + H+  (cytosol)
   Genes: (BN3261_RS03000 or BN3261_RS07460) or BN3261_RS10850
   MetaNetX MNXR3269

40. glycerol-3-phosphate acyltransferase (C14:0), EC 2.3.1.15
   Glycerol 3-phosphate + Myristoyl-ACP (n-C14:0ACP) => 1-tetradecanoyl-sn-glycerol 3-phosphate + acyl carrier protein  (cytosol)
   Genes: BN3261_RS07505 and BN3261_RS07855
   MetaNetX MNXR69065

41. 1-tetradecanoyl-sn-glycerol 3-phosphate O-acyltransferase (n-C14:0), EC 2.3.1.51
   1-tetradecanoyl-sn-glycerol 3-phosphate + Myristoyl-ACP (n-C14:0ACP) => acyl carrier protein + 1,2-ditetradecanoyl-sn-glycerol 3-phosphate  (cytosol)
   Genes: BN3261_RS11425 or BN3261_RS13260
   MetaNetX MNXR81582

42. Lysophospholipase L1 (2-acylglycerophosphotidate, n-C14:0), EC 3.1.1.5
   1-tetradecanoyl-sn-glycerol 3-phosphate + H2O => Glycerol 3-phosphate + H+ + tetradecanoate (n-C14:0)  (cytosol)
   Genes: (BN3261_RS07460 or BN3261_RS03000) or BN3261_RS10850
   MetaNetX MNXR3270

43. glycerol-3-phosphate acyltransferase (C14:1), EC 2.3.1.15
   Glycerol 3-phosphate + cis-tetradec-7-enoyl-[acyl-carrier protein] (n-C14:1) => 1-tetradec-7-enoyl-sn-glycerol 3-phosphate + acyl carrier protein  (cytosol)
   Genes: BN3261_RS07505 and BN3261_RS07855
   MetaNetX MNXR69066

44. 1-tetradec-7-enoyl-sn-glycerol 3-phosphate O-acyltransferase (n-C14:1), EC 2.3.1.51
   1-tetradec-7-enoyl-sn-glycerol 3-phosphate + cis-tetradec-7-enoyl-[acyl-carrier protein] (n-C14:1) => acyl carrier protein + 1,2-ditetradec-7-enoyl-sn-glycerol 3-phosphate  (cytosol)
   Genes: BN3261_RS11425 or BN3261_RS13260
   MetaNetX MNXR68313

45. CDP-diacylglycerol synthetase (n-C14:1), EC 2.7.7.41
   CTP + H+ + 1,2-ditetradec-7-enoyl-sn-glycerol 3-phosphate => CDP-1,2-ditetradec-7-enoylglycerol + Diphosphate  (cytosol)
   Genes: BN3261_RS12105
   MetaNetX MNXR68649

46. Phosphatidylglycerol synthase (n-C14:1), EC 2.7.8.5
   CDP-1,2-ditetradec-7-enoylglycerol + Glycerol 3-phosphate => CMP + H+ + Phosphatidylglycerophosphate (ditetradec-7-enoyl, n-C14:1)  (cytosol)
   Genes: BN3261_RS13635 or BN3261_RS07285
   MetaNetX MNXR69694

47. Phosphatidylserine syntase (n-C14:1), EC 2.7.8.8
   CDP-1,2-ditetradec-7-enoylglycerol + L-serine => CMP + H+ + phosphatidylserine (ditetradec-7-enoyl, n-C14:1)  (cytosol)
   Genes: BN3261_RS02085
   MetaNetX MNXR69814

48. Phosphatidylserine decarboxylase (n-C14:1), EC 4.1.1.65
   H+ + phosphatidylserine (ditetradec-7-enoyl, n-C14:1) => CO2 + phosphatidylethanolamine (ditetradec-7-enoyl, n-C14:1)  (cytosol)
   Genes: BN3261_RS02090
   MetaNetX MNXR94266

49. Lysophospholipase L1 (2-acylglycerophosphotidate, n-C14:1), EC 3.1.1.5
   1-tetradec-7-enoyl-sn-glycerol 3-phosphate + H2O => Glycerol 3-phosphate + H+ + tetradecenoate (n-C14:1)  (cytosol)
   Genes: (BN3261_RS03000 or BN3261_RS07460) or BN3261_RS10850
   MetaNetX MNXR69333

50. glycerol-3-phosphate acyltransferase (C16:0), EC 2.3.1.15
   Glycerol 3-phosphate + Palmitoyl-ACP (n-C16:0ACP) => 1-hexadecanoyl-sn-glycerol 3-phosphate + acyl carrier protein  (cytosol)
   Genes: BN3261_RS07505 and BN3261_RS07855
   MetaNetX MNXR69067

51. palmitoyl-1-acylglycerol-3-phosphate O-acyltransferase, EC 2.3.1.51
   1-hexadecanoyl-sn-glycerol 3-phosphate + Palmitoyl-CoA (n-C16:0CoA) => CoA + 1,2-dihexadecanoyl-sn-glycerol 3-phosphate  (cytosol)
   Genes: BN3261_RS11425 or BN3261_RS13260
   MetaNetX MNXR94332

52. CDP-diacylglycerol synthetase (n-C16:0), EC 2.7.7.41
   CTP + H+ + 1,2-dihexadecanoyl-sn-glycerol 3-phosphate => CDP-1,2-dihexadecanoylglycerol + Diphosphate  (cytosol)
   Genes: BN3261_RS12105
   MetaNetX MNXR82153

53. Phosphatidylglycerol synthase (n-C16:0), EC 2.7.8.5
   CDP-1,2-dihexadecanoylglycerol + Glycerol 3-phosphate => CMP + H+ + Phosphatidylglycerophosphate (dihexadecanoyl, n-C16:0)  (cytosol)
   Genes: BN3261_RS07285 or BN3261_RS13635
   MetaNetX MNXR69695

54. Phosphatidylserine syntase (n-C16:0), EC 2.7.8.8
   CDP-1,2-dihexadecanoylglycerol + L-serine => CMP + H+ + phosphatidylserine (dihexadecanoyl, n-C16:0)  (cytosol)
   Genes: BN3261_RS02085
   MetaNetX MNXR69815

55. Phosphatidylserine decarboxylase (n-C16:0), EC 4.1.1.65
   H+ + phosphatidylserine (dihexadecanoyl, n-C16:0) => CO2 + phosphatidylethanolamine (dihexadecanoyl, n-C16:0)  (cytosol)
   Genes: BN3261_RS02090
   MetaNetX MNXR69804

56. 1-hexadecanoyl-sn-glycerol 3-phosphate O-acyltransferase (n-C16:0), EC 2.3.1.51
   1-hexadecanoyl-sn-glycerol 3-phosphate + Palmitoyl-ACP (n-C16:0ACP) => acyl carrier protein + 1,2-dihexadecanoyl-sn-glycerol 3-phosphate  (cytosol)
   Genes: BN3261_RS11425 or BN3261_RS13260
   MetaNetX MNXR81583

57. Lysophospholipase L1 (2-acylglycerophosphotidate, n-C16:0), EC 3.1.1.5
   1-hexadecanoyl-sn-glycerol 3-phosphate + H2O => Glycerol 3-phosphate + H+ + Hexadecanoate (n-C16:0)  (cytosol)
   Genes: (BN3261_RS07460 or BN3261_RS03000) or BN3261_RS10850
   MetaNetX MNXR69334

58. glycerol-3-phosphate acyltransferase (C16:1), EC 2.3.1.15
   Glycerol 3-phosphate + cis-hexadec-9-enoyl-[acyl-carrier protein] (n-C16:1) => 1-hexadec-9-enoyl-sn-glycerol 3-phosphate + acyl carrier protein  (cytosol)
   Genes: BN3261_RS07855 and BN3261_RS07505
   MetaNetX MNXR82925

59. 1-hexadec-7-enoyl-sn-glycerol 3-phosphate O-acyltransferase (n-C16:1), EC 2.3.1.51
   1-hexadec-9-enoyl-sn-glycerol 3-phosphate + cis-hexadec-9-enoyl-[acyl-carrier protein] (n-C16:1) => acyl carrier protein + 1,2-dihexadec-9-enoyl-sn-glycerol 3-phosphate  (cytosol)
   Genes: BN3261_RS11425 or BN3261_RS13260
   MetaNetX MNXR81585

60. CDP-diacylglycerol synthetase (n-C16:1), EC 2.7.7.41
   CTP + H+ + 1,2-dihexadec-9-enoyl-sn-glycerol 3-phosphate => CDP-1,2-dihexadec-9-enoylglycerol + Diphosphate  (cytosol)
   Genes: BN3261_RS12105
   MetaNetX MNXR68652

61. Phosphatidylglycerol synthase (n-C16:1), EC 2.7.8.5
   CDP-1,2-dihexadec-9-enoylglycerol + Glycerol 3-phosphate => CMP + H+ + Phosphatidylglycerophosphate (dihexadec-9-enoyl, n-C16:1)  (cytosol)
   Genes: BN3261_RS13635 or BN3261_RS07285
   MetaNetX MNXR69697

62. Phosphatidylserine syntase (n-C16:1), EC 2.7.8.8
   CDP-1,2-dihexadec-9-enoylglycerol + L-serine => CMP + H+ + phosphatidylserine (dihexadec-9-enoyl, n-C16:1)  (cytosol)
   Genes: BN3261_RS02085
   MetaNetX MNXR69816

63. Phosphatidylserine decarboxylase (n-C16:1), EC 4.1.1.65
   H+ + phosphatidylserine (dihexadec-9-enoyl, n-C16:1) => CO2 + phosphatidylethanolamine (dihexadec-9enoyl, n-C16:1)  (cytosol)
   Genes: BN3261_RS02090
   MetaNetX MNXR84036

64. Lysophospholipase L1 (2-acylglycerophosphotidate, n-C16:1), EC 3.1.1.5
   1-hexadec-9-enoyl-sn-glycerol 3-phosphate + H2O => Glycerol 3-phosphate + H+ + Hexadecenoate (n-C16:1)  (cytosol)
   Genes: (BN3261_RS03000 or BN3261_RS07460) or BN3261_RS10850
   MetaNetX MNXR80380

65. glycerol-3-phosphate acyltransferase (C18:0), EC 2.3.1.15
   Glycerol 3-phosphate + Octadecanoyl-ACP (n-C18:0ACP) => 1-octadecanoyl-sn-glycerol 3-phosphate + acyl carrier protein  (cytosol)
   Genes: BN3261_RS07855 and BN3261_RS07505
   MetaNetX MNXR82926

66. 1-octadecanoyl-sn-glycerol 3-phosphate O-acyltransferase (n-C18:0), EC 2.3.1.51
   1-octadecanoyl-sn-glycerol 3-phosphate + Octadecanoyl-ACP (n-C18:0ACP) => acyl carrier protein + 1,2-dioctadecanoyl-sn-glycerol 3-phosphate  (cytosol)
   Genes: BN3261_RS13260 or BN3261_RS11425
   MetaNetX MNXR81586

67. Lysophospholipase L1 (2-acylglycerophosphotidate, n-C18:0), EC 3.1.1.5
   1-octadecanoyl-sn-glycerol 3-phosphate + H2O => Glycerol 3-phosphate + H+ + octadecanoate (n-C18:0)  (cytosol)
   Genes: (BN3261_RS07460 or BN3261_RS03000) or BN3261_RS10850
   MetaNetX MNXR69336

68. glycerol-3-phosphate acyltransferase (C18:1), EC 2.3.1.15
   Glycerol 3-phosphate + cis-octadec-11-enoyl-[acyl-carrier protein] (n-C18:1) => 1-octadec-11-enoyl-sn-glycerol 3-phosphate + acyl carrier protein  (cytosol)
   Genes: BN3261_RS07855 and BN3261_RS07505
   MetaNetX MNXR82928

69. 1-octadec-7-enoyl-sn-glycerol 3-phosphate O-acyltransferase (n-C18:1), EC 2.3.1.51
   1-octadec-11-enoyl-sn-glycerol 3-phosphate + cis-octadec-11-enoyl-[acyl-carrier protein] (n-C18:1) => acyl carrier protein + 1,2-dioctadec-11-enoyl-sn-glycerol 3-phosphate  (cytosol)
   Genes: BN3261_RS13260 or BN3261_RS11425
   MetaNetX MNXR81588

70. CDP-diacylglycerol synthetase (n-C18:1), EC 2.7.7.41
   CTP + H+ + 1,2-dioctadec-11-enoyl-sn-glycerol 3-phosphate => CDP-1,2-dioctadec-11-enoylglycerol + Diphosphate  (cytosol)
   Genes: BN3261_RS12105
   MetaNetX MNXR68654

71. Phosphatidylglycerol synthase (n-C18:1), EC 2.7.8.5
   CDP-1,2-dioctadec-11-enoylglycerol + Glycerol 3-phosphate => CMP + H+ + Phosphatidylglycerophosphate (dioctadec-11-enoyl, n-C18:1)  (cytosol)
   Genes: BN3261_RS07285 or BN3261_RS13635
   MetaNetX MNXR69699

72. Phosphatidylserine syntase (n-C18:1), EC 2.7.8.8
   CDP-1,2-dioctadec-11-enoylglycerol + L-serine => CMP + H+ + phosphatidylserine (dioctadec-11-enoyl, n-C18:1)  (cytosol)
   Genes: BN3261_RS02085
   MetaNetX MNXR69818

73. Phosphatidylserine decarboxylase (n-C18:1), EC 4.1.1.65
   H+ + phosphatidylserine (dioctadec-11-enoyl, n-C18:1) => CO2 + phosphatidylethanolamine (dioctadec-11-enoyl, n-C18:1)  (cytosol)
   Genes: BN3261_RS02090
   MetaNetX MNXR69807

74. Lysophospholipase L1 (2-acylglycerophosphotidate, n-C18:1), EC 3.1.1.5
   1-octadec-11-enoyl-sn-glycerol 3-phosphate + H2O => Glycerol 3-phosphate + H+ + octadecenoate (n-C18:1)  (cytosol)
   Genes: (BN3261_RS07460 or BN3261_RS03000) or BN3261_RS10850
   MetaNetX MNXR69337

75. anteisopentadecanoyl-glycerol-3-phosphate O-acyltransferase, EC 2.3.1.15
   fa4coa,Anteiso-C15:0 CoA Anteisopentadecanoyl-CoA + Glycerol 3-phosphate + H+ => 1-anteisopentadecanoyl-sn-glycerol 3-phosphate (12-methyl-tetradecanoyl, anteiso-C15) + CoA  (cytosol)
   Genes: BN3261_RS07855 and BN3261_RS07505
   MetaNetX MNXR28666

76. anteisopentadecanoyl-1-acylglycerol-3-phosphate O-acyltransferase, EC 2.3.1.51
   1-anteisopentadecanoyl-sn-glycerol 3-phosphate (12-methyl-tetradecanoyl, anteiso-C15) + fa4coa,Anteiso-C15:0 CoA Anteisopentadecanoyl-CoA => CoA + H+ + 1,2-dianteisopentadecanoyl-sn-glycerol 3-phosphate (12-methyl-tetradecanoyl, anteiso-C15)  (cytosol)
   Genes: BN3261_RS11425 or BN3261_RS13260
   MetaNetX MNXR28675

77. anteisopentadecanoyl-phosphatidate cytidylyltransferase, EC 2.7.7.41
   CTP + H+ + 1,2-dianteisopentadecanoyl-sn-glycerol 3-phosphate (12-methyl-tetradecanoyl, anteiso-C15) => CDP-1,2-dianteisopentadecanoylglycerol (12-methyl-tetradecanoyl, anteiso-C15) + Diphosphate  (cytosol)
   Genes: BN3261_RS12105
   MetaNetX MNXR80505

78. anteisopentadecanoyl-CDPdiacylglycerolsn-glycerol-3-phosphate 3-phosphatidyltransferase, EC 2.7.8.5
   CDP-1,2-dianteisopentadecanoylglycerol (12-methyl-tetradecanoyl, anteiso-C15) + Glycerol 3-phosphate => CMP + H+ + Phosphatidylglycerophosphate (12-methyl-tetradecanoyl, anteiso-C15)  (cytosol)
   Genes: BN3261_RS13635 or BN3261_RS07285
   MetaNetX MNXR28720

79. anteisopentadecanoyl-CDPdiacylglycerol-serine O-phosphatidyltransferase, EC 2.7.8.8
   CDP-1,2-dianteisopentadecanoylglycerol (12-methyl-tetradecanoyl, anteiso-C15) + L-serine => CMP + H+ + Phosphatidylserine (12-methyl-tetradecanoyl, anteiso-C15)  (cytosol)
   Genes: BN3261_RS02085
   MetaNetX MNXR28687

80. anteisopentadecanoyl-phosphatidylserine decarboxylase, EC 4.1.1.65
   H+ + Phosphatidylserine (12-methyl-tetradecanoyl, anteiso-C15) => CO2 + Phosphatidylethanolamine (12-methyl-tetradecanoyl, anteiso-C15)  (cytosol)
   Genes: BN3261_RS02090
   MetaNetX MNXR28693

81. anteisoheptadecanoyl-glycerol-3-phosphate O-acyltransferase, EC 2.3.1.15
   fa12coa,Anteiso-C17:0 CoA Anteisoheptadecanoyl-CoA + Glycerol 3-phosphate => 1-anteisoheptadecanoyl-sn-glycerol 3-phosphate (14-methyl-hexadecanoyl, anteiso-C17) + CoA  (cytosol)
   Genes: BN3261_RS07505 and BN3261_RS07855
   MetaNetX MNXR28663

82. anteisoheptadecanoyl-1-acylglycerol-3-phosphate O-acyltransferase, EC 2.3.1.51
   1-anteisoheptadecanoyl-sn-glycerol 3-phosphate (14-methyl-hexadecanoyl, anteiso-C17) + fa12coa,Anteiso-C17:0 CoA Anteisoheptadecanoyl-CoA => CoA + 1,2-dianteisoheptadecanoyl-sn-glycerol 3-phosphate (14-methyl-hexadecanoyl, anteiso-C17)  (cytosol)
   Genes: BN3261_RS11425 or BN3261_RS13260
   MetaNetX MNXR28671

83. anteisoheptadecanoyl-phosphatidate cytidylyltransferase, EC 2.7.7.41
   CTP + H+ + 1,2-dianteisoheptadecanoyl-sn-glycerol 3-phosphate (14-methyl-hexadecanoyl, anteiso-C17) => CDP-1,2-dianteisoheptadecanoylglycerol (14-methyl-hexadecanoyl, anteiso-C17) + Diphosphate  (cytosol)
   Genes: BN3261_RS12105
   MetaNetX MNXR80502

84. anteisoheptadecanoyl-CDPdiacylglycerolsn-glycerol-3-phosphate 3-phosphatidyltransferase, EC 2.7.8.5
   CDP-1,2-dianteisoheptadecanoylglycerol (14-methyl-hexadecanoyl, anteiso-C17) + Glycerol 3-phosphate => CMP + H+ + Phosphatidylglycerophosphate (14-methyl-hexadecanoyl, anteiso-C17)  (cytosol)
   Genes: BN3261_RS13635 or BN3261_RS07285
   MetaNetX MNXR28717

85. anteisoheptadecanoyl-Phosphatidylglycerophosphate phosphohydrolase, EC 3.1.3.27
   H2O + Phosphatidylglycerophosphate (14-methyl-hexadecanoyl, anteiso-C17) => Phosphatidylglycerol (14-methyl-hexadecanoyl, anteiso-C17) + phosphate  (cytosol)
   MetaNetX MNXR28723

86. anteisoheptadecanoyl-CDPdiacylglycerol-serine O-phosphatidyltransferase, EC 2.7.8.8
   CDP-1,2-dianteisoheptadecanoylglycerol (14-methyl-hexadecanoyl, anteiso-C17) + L-serine => CMP + H+ + Phosphatidylserine (14-methyl-hexadecanoyl, anteiso-C17)  (cytosol)
   Genes: BN3261_RS02085
   MetaNetX MNXR28684

87. anteisoheptadecanoyl-phosphatidylserine decarboxylase, EC 4.1.1.65
   H+ + Phosphatidylserine (14-methyl-hexadecanoyl, anteiso-C17) => CO2 + Phosphatidylethanolamine (14-methyl-hexadecanoyl, anteiso-C17)  (cytosol)
   Genes: BN3261_RS02090
   MetaNetX MNXR28690

88. anteisoheptadecanoyl-phosphatidic acid phosphatase, EC 3.1.3.4
   H2O + 1,2-dianteisoheptadecanoyl-sn-glycerol 3-phosphate (14-methyl-hexadecanoyl, anteiso-C17) => 1,2-Dianteisoheptadecanoyl-sn-glycerol + phosphate  (cytosol)
   MetaNetX MNXR28696

89. anteisoheptadecanoyl-UDP-glucosyltransferase (monoglucosyl)
   1,2-Dianteisoheptadecanoyl-sn-glycerol + UDPglucose <=> H+ + Monoglucosyl-1,2 dianteisoheptadecanoylglycerol + UDP  (cytosol)
   MetaNetX MNXR80529